Gut microbiome atlas model msp_0243: Caprolactam degradation
Organism: [Clostridium] sp. CAG:253 (metagenomic species pangenome msp_0243)
4 reactions.
The model file names no subsystems; reactions are grouped by the subsystem or pathway that their identifiers have in BiGG, VMH, KEGG or MetaCyc, so a group may be only a fragment of its pathway.

1. Cyclohexanone,NADPH:oxygen oxidoreductase (6-hydroxylating, EC 1.14.13.22
   NADPH + O2 + H+ + Cyclohexanone -> H2O + NADP + 2-Oxepanone  (cytosol)

2. epsilon-Caprolactone lactonohydrolase, EC 3.1.1.17
   H2O + 2-Oxepanone -> H+ + 6-Hydroxyhexanoate  (cytosol)

3. 6-Hydroxyhexanoate:NADP+ oxidoreductase, EC 1.1.1.2
   NADPH + H+ + 6-Oxohexanoate -> NADP + 6-Hydroxyhexanoate  (cytosol)

4. rxn04472, EC 1.14.13.22
   NADPH + O2 + H+ + 2-Hydroxycyclohexan-1-one -> H2O + NADP + 1-Oxa-2-oxo-3-hydroxycycloheptane  (cytosol)